# Sulfur cycle - Providencia sp. TYF-12
KEGG pathway prov01320
Organism: Providencia sp. TYF-12 (Prokaryotes > Bacteria > Enterobacteria > Providencia)
Projected from a reference pathway through KEGG orthologs, so not all of it need apply to this organism.
Only part of this genome's gene assignments is listed here.
Class: Pathway map

Sulfur is one of the six most common chemical elements CHNOPS that constitute living organisms. This map shows a biogeochemical cycle of sulfur compounds and how different microorganisms are responsible for chemical transformations under different environments including atmospheric, hydrospheric and lithospheric environments. Details of chemical reactions and responsible enzymes are shown in map00920 for Sulfur metabolism. Here chemical transformations are represented by KEGG modules, including sulfur reduction from elemental sulfur to hydrogen sulfide by sulfur-reducing bacteria and archaea, sulfide oxidation from hydrogen sulfide to elemental sulfur by sulfur-oxidizing phototrophs, sulfur oxidataion from thiosulfate to sulfate by sulfur-oxidizing chemotrophs, dissimilatory sulfate reduction by sulfate-reducing bacteria and archaea, and assimilatory sulfate reduction by both prokaryotes and eukaryotes excluding animals.

Assimilatory sulfate reduction, sulfate => H2S (module M00176, complete in this genome)
Step 1: Sulfate => Adenylyl sulfate. ATP + Sulfate <=> Diphosphate + Adenylyl sulfate (R00529, EC 2.7.7.4). Catalysed by sulfate adenylyltransferase subunit 1: cysN (ABE954_05005); sulfate adenylyltransferase subunit 2: cysD (ABE954_05000).
Step 2: Adenylyl sulfate => 3'-Phosphoadenylyl sulfate. ATP + Adenylyl sulfate <=> ADP + 3'-Phosphoadenylyl sulfate (R00509, EC 2.7.1.25). Catalysed by adenylylsulfate kinase: cysC (ABE954_05010).
Step 3: 3'-Phosphoadenylyl sulfate => Sulfite. Reaction R02021.
Step 4: Sulfite => Hydrogen sulfide. Hydrogen sulfide + 3 NADP+ + 3 H2O <=> Sulfite + 3 NADPH + 3 H+ (R00858, EC 1.8.1.2). Catalysed by sulfite reductase (NADPH) flavoprotein alpha-component: cysJ (ABE954_04980); sulfite reductase (NADPH) hemoprotein beta-component: cysI (ABE954_04985).

Further reactions
- Hydrogen sulfide => L-Cysteine. O-Acetyl-L-serine + Hydrogen sulfide <=> L-Cysteine + Acetate (R00897, EC 2.5.1.47). Catalysed by cysteine synthase: cysK (ABE954_08320).

Modules complete in this genome
- Cysteine biosynthesis, serine => cysteine (M00021)
- Assimilatory sulfate reduction, sulfate => H2S (M00176)
